Glycerophospholipid metabolism in Gardnerella vaginalis
Subsystem of 2702.479 (emmamglass/bacterialvaginosis_interactions), a genome-scale metabolic model of Gardnerella vaginalis. It holds 8 reactions and 6 genes.
The model file names no subsystems; reactions are grouped by the subsystem or pathway that their identifiers have in BiGG, VMH, KEGG or MetaCyc, so a group may be only a fragment of its pathway.
The model names genes by KEGG entries, such as tts:Ththe16_1193. These are probably homologs, not this organism's own genes.

1. Phsophatidyl-L-serine carboxy-lyase, EC 4.1.1.65
   ps_BS + H+ ⇌ Phosphatidylethanolamine + CO2  (cytosol)
   Genes: tts:Ththe16_1193

2. CTP:phosphatidate cytidyltransferase, EC 2.7.7.41
   CTP + 1,2-diacyl-sn-glycerol 3-phosphate ⇌ PPi + CDP-diacylglycerol  (cytosol)
   Genes: gvg:HMPREF0421_20811

3. CDPdiacylglycerol:sn-glycerol-3-phosphate 3-phosphatidyltransferase, EC 2.7.8.5
   Glycerol-3-phosphate + CDP-diacylglycerol ⇌ CMP + Phosphatidylglycerophosphate + H+  (cytosol)
   Genes: gvg:HMPREF0421_20860 or gvg:HMPREF0421_20870

4. Cdp-Diacylglycerol:Phosphatidylglycerol 3-Phosphatidyltransferase, EC 2.7.8.-
   CDP-diacylglycerol + Phosphatidylglycerol ⇌ Cardiolipin + CMP + H+  (cytosol)
   Genes: gvg:HMPREF0421_20814

5. 1.1.1.8-RXN, EC 1.1.1.94
   NAD + Glycerol-3-phosphate ⇌ NADH + H+ + Glycerone-phosphate  (cytosol)
   Genes: gvh:HMPREF9231_1244

6. Glycerol-3-Phosphate Dehydrogenase (Nad(P)+)-(Nadp), EC 1.1.1.94
   NADP + Glycerol-3-phosphate ⇌ NADPH + H+ + Glycerone-phosphate  (cytosol)
   Genes: gvh:HMPREF9231_1244

7. CTP:sn-glycerol-3-phosphate cytidylyltransferase, EC 2.7.7.39
   CTP + Glycerol-3-phosphate ⇌ CDPglycerol + PPi  (cytosol)

8. 2,3-bis-(O-phytany)l-sn-glycerol 1-phosphate:NADP+ oxidoreductase
   8 NADPH + 8 H+ + 2,3-Bis-O-(geranylgeranyl)glycerol 1-phosphate → 8 NADP + (2S)-2,3-bis{[(3R,7R,11R)-3,7,11,15-tetramethylhexadecyl]oxy}propyl phosphate  (cytosol)